A KEGG organism pathway
Organism: Chlamydia trachomatis D/SotonD6 (Prokaryotes > Bacteria > Chlamydiota > Chlamydia)
The steps and any description are KEGG's general ones. This genome's genes are matched to them by orthology.

Genes:
* SOTOND6_00764: type III secretion system protein [K02409]
* SOTOND6_00763: hypothetical protein [K02411]
* SOTOND6_00762: type III secretion system ATPase [K02412; EC 7.4.2.8]
* SOTOND6_00712: type III secretion system protein [K02417]
* SOTOND6_00063: type III secretion system protein [K02400]
* SOTOND6_00651: RNA polymerase sigma factor [K03086]
* SOTOND6_00645: RNA polymerase factor sigma-54 [K03092]
* SOTOND6_00064: RNA polymerase sigma factor sigma-28 [K02405]

Name of this pathway: Flagellar assembly - Chlamydia trachomatis D/SotonD6
KEGG pathway ctrt02040
Class: Cellular Processes > Cell motility
